phytol degradation in Treponema bryantii NK4A124
Subsystem of Treponema_bryantii_NK4A124_[TrebryNK4A124_FD]-draft (thh32/MiMiC2), a genome-scale metabolic model of Treponema bryantii NK4A124. It holds 33 reactions and 4 genes.

reaction | equation | compartment | EC | gene rule | PMID
rxn00873_c0: Butanoate:CoA ligase (AMP-forming) | ATP + CoA + Butyrate => H+ + AMP + PPi + Butyryl-CoA | cytosol | 6.2.1.3 | scaffold00008_129241_127694 or scaffold00009_130019_128418 or scaffold00009_126757_125171 or scaffold00018_18813_20252 | -
rxn00947_c0: Palmitate:CoA ligase (AMP-forming) | ATP + CoA + Palmitate => H+ + AMP + PPi + Palmitoyl-CoA | cytosol | 6.2.1.3 | scaffold00009_130019_128418 or scaffold00018_18813_20252 | -
rxn05247_c0: FACOAL140(ISO) | ATP + CoA + fa1 => AMP + PPi + fa1coa | cytosol | 6.2.1.3 | scaffold00009_130019_128418 or scaffold00018_18813_20252 | -
rxn05248_c0: FACOAL150(anteiso) | ATP + CoA + fa4 => AMP + PPi + fa4coa | cytosol | 6.2.1.3 | scaffold00009_130019_128418 or scaffold00018_18813_20252 | -
rxn05249_c0: FACOAL150(ISO) | ATP + CoA + fa3 => AMP + PPi + fa3coa | cytosol | 6.2.1.3 | scaffold00009_130019_128418 or scaffold00018_18813_20252 | -
rxn05250_c0: FACOAL160(ISO) | ATP + CoA + fa6 => AMP + PPi + fa6coa | cytosol | 6.2.1.3 | scaffold00009_130019_128418 or scaffold00018_18813_20252 | -
rxn05251_c0: FACOAL170(anteiso) | ATP + CoA + fa12 => AMP + PPi + fa12coa | cytosol | 6.2.1.3 | scaffold00009_130019_128418 or scaffold00018_18813_20252 | -
rxn05252_c0: FACOAL170(ISO) | ATP + CoA + fa11 => AMP + PPi + fa11coa | cytosol | 6.2.1.3 | scaffold00009_130019_128418 or scaffold00018_18813_20252 | -
rxn05736_c0: acyl-coenzyme A ligase | ATP + CoA + Myristic acid => H+ + AMP + PPi + Myristoyl-CoA | cytosol | 6.2.1.3 | scaffold00009_130019_128418 or scaffold00018_18813_20252 | -
rxn08448_c0: fatty-acid-CoA ligase (decanoate transport via vectoral Co-A coupling) | ATP [cytosol] + CoA [cytosol] + H+ [extracellular space] + Decanoate [extracellular space] => 2 H+ [cytosol] + AMP [cytosol] + PPi [cytosol] + Decanoyl-CoA [cytosol] | several | 6.2.1.3 | scaffold00009_130019_128418 or scaffold00018_18813_20252 | -
rxn08449_c0: fatty-acid-CoA ligase (dodecanoate transport via vectoral Co-A coupling) | ATP [cytosol] + CoA [cytosol] + H+ [extracellular space] + ddca [extracellular space] => 2 H+ [cytosol] + AMP [cytosol] + PPi [cytosol] + Lauroyl-CoA [cytosol] | several | 6.2.1.3 | scaffold00009_130019_128418 or scaffold00018_18813_20252 | -
rxn08450_c0: fatty-acid-CoA ligase (tetradecanoate transport via vectoral Co-A coupling) | ATP [cytosol] + CoA [cytosol] + H+ [extracellular space] + Myristic acid [extracellular space] => 2 H+ [cytosol] + AMP [cytosol] + PPi [cytosol] + Myristoyl-CoA [cytosol] | several | 6.2.1.3 | scaffold00009_130019_128418 or scaffold00018_18813_20252 | -
rxn08451_c0: fatty-acid-CoA ligase (tetradecenoate transport via vectoral Co-A coupling) | ATP [cytosol] + CoA [cytosol] + H+ [extracellular space] + tetradecenoate [extracellular space] => H+ [cytosol] + AMP [cytosol] + PPi [cytosol] + Tetradecenoyl-CoA [cytosol] | several | 6.2.1.3 | scaffold00009_130019_128418 or scaffold00018_18813_20252 | -
rxn08452_c0: fatty-acid-CoA ligase (hexadecanoate transport via vectoral Co-A coupling) | ATP [cytosol] + CoA [cytosol] + H+ [extracellular space] + Palmitate [extracellular space] => 2 H+ [cytosol] + AMP [cytosol] + PPi [cytosol] + Palmitoyl-CoA [cytosol] | several | 6.2.1.3 | scaffold00009_130019_128418 or scaffold00018_18813_20252 | -
rxn08453_c0: fatty-acid-CoA ligase (hexadecenoate transport via vectoral Co-A coupling) | ATP [cytosol] + CoA [cytosol] + H+ [extracellular space] + hexadecenoate [extracellular space] => H+ [cytosol] + AMP [cytosol] + PPi [cytosol] + Hexadecenoyl-CoA [cytosol] | several | 6.2.1.3 | scaffold00009_130019_128418 or scaffold00018_18813_20252 | -
rxn08454_c0: fatty-acid-CoA ligase (octadecanoate transport via vectoral Co-A coupling) | ATP [cytosol] + CoA [cytosol] + H+ [extracellular space] + ocdca [extracellular space] => 2 H+ [cytosol] + AMP [cytosol] + PPi [cytosol] + strcoa [cytosol] | several | 6.2.1.3 | scaffold00009_130019_128418 or scaffold00018_18813_20252 | -
rxn08455_c0: fatty-acid-CoA ligase (octadecenoate transport via vectoral Co-A coupling) | ATP [cytosol] + CoA [cytosol] + H+ [extracellular space] + octadecenoate [extracellular space] => H+ [cytosol] + AMP [cytosol] + PPi [cytosol] + Octadecenoyl-CoA [cytosol] | several | 6.2.1.3 | scaffold00009_130019_128418 or scaffold00018_18813_20252 | -
rxn08456_c0: fatty-acid-CoA ligase (hexanoate transport via vectoral Co-A coupling) | ATP [cytosol] + CoA [cytosol] + H+ [extracellular space] + Hexanoate [extracellular space] => 2 H+ [cytosol] + AMP [cytosol] + PPi [cytosol] + Hexanoyl-CoA [cytosol] | several | 6.2.1.3 | scaffold00009_130019_128418 or scaffold00018_18813_20252 | -
rxn08457_c0: fatty-acid-CoA ligase (octanoate transport via vectoral Co-A coupling) | ATP [cytosol] + CoA [cytosol] + H+ [extracellular space] + octanoate [extracellular space] => 2 H+ [cytosol] + AMP [cytosol] + PPi [cytosol] + Octanoyl-CoA [cytosol] | several | 6.2.1.3 | scaffold00009_130019_128418 or scaffold00018_18813_20252 | -
rxn09444_c0: octanoyl-CoA ligase | ATP + CoA + octanoate => H+ + AMP + PPi + Octanoyl-CoA | cytosol | 6.2.1.3 | scaffold00009_130019_128418 or scaffold00018_18813_20252 | -
rxn09447_c0: fatty-acid--CoA ligase (octadecynoate) | ATP + CoA + octadecynoate => AMP + PPi + Octadecynoyl-CoA | cytosol | 6.2.1.3 | scaffold00009_130019_128418 or scaffold00018_18813_20252 | -
rxn09449_c0: acyl-coenzyme A ligase | ATP + CoA + ocdca => H+ + AMP + PPi + strcoa | cytosol | 6.2.1.3 | scaffold00009_130019_128418 or scaffold00018_18813_20252 | -
rxn09452_c0: acyl-coenzyme A ligase | ATP + CoA + ddca => H+ + AMP + PPi + Lauroyl-CoA | cytosol | 6.2.1.3 | scaffold00009_130019_128418 or scaffold00018_18813_20252 | -
rxn09453_c0: fatty-acid--CoA ligase (decanoate), peroxisomal | ATP + CoA + Decanoate => H+ + AMP + PPi + Decanoyl-CoA | cytosol | 6.2.1.3 | scaffold00009_130019_128418 or scaffold00018_18813_20252 | -
rxn10019_c0: fatty-acid--CoA ligase (Iso-C16:1) | ATP + CoA + Fatty acid (Iso-C16:1) <=> H+ + AMP + PPi + Iso-C16:1 CoA | cytosol | 6.2.1.3 | scaffold00009_130019_128418 or scaffold00018_18813_20252 | -
rxn10020_c0: fatty-acid--CoA ligase (anteiso-C17:1) | ATP + CoA + Fatty acid (Anteiso-C17:1) <=> H+ + AMP + PPi + Anteiso-C17:1 CoA | cytosol | 6.2.1.3 | scaffold00009_130019_128418 or scaffold00018_18813_20252 | -
rxn10021_c0: fatty-acid--CoA ligase (Iso-C17:1) | ATP + CoA + Fatty acid (Iso-C17:1) <=> H+ + AMP + PPi + Iso-C17:1 CoA | cytosol | 6.2.1.3 | scaffold00009_130019_128418 or scaffold00018_18813_20252 | -
rxn10404_c0: fatty-acid--CoA ligase (Iso-C14:0) | ATP + CoA + fa1 => AMP + PPi + Iso-C14:0 CoA | cytosol | 6.2.1.3 | scaffold00009_130019_128418 or scaffold00018_18813_20252 | -
rxn10405_c0: fatty-acid--CoA ligase (anteiso-C15:0) | ATP + CoA + fa4 => AMP + PPi + Anteiso-C15:0 CoA | cytosol | 6.2.1.3 | scaffold00009_130019_128418 or scaffold00018_18813_20252 | -
rxn10406_c0: fatty-acid--CoA ligase (Iso-C15:0) | ATP + CoA + fa3 => AMP + PPi + Iso-C15:0 CoA | cytosol | 6.2.1.3 | scaffold00009_130019_128418 or scaffold00018_18813_20252 | -
rxn10407_c0: fatty-acid--CoA ligase (Iso-C16:0) | ATP + CoA + fa6 => AMP + PPi + Iso-C16:0 CoA | cytosol | 6.2.1.3 | scaffold00009_130019_128418 or scaffold00018_18813_20252 | -
rxn10409_c0: fatty-acid--CoA ligase (Iso-C17:0) | ATP + CoA + fa11 => AMP + PPi + Iso-C17:0 CoA | cytosol | 6.2.1.3 | scaffold00009_130019_128418 or scaffold00018_18813_20252 | -
rxn12282_c0: acyl coa transferase (c18:1(c9)) | ATP + CoA + Oleate => H+ + AMP + PPi + cis-octadec-9-enoyl-coa | cytosol | 6.2.1.3 | scaffold00009_130019_128418 or scaffold00018_18813_20252 | -